One subsystem of AGORA2 Staphylococcus aureus M0055, a genome-scale metabolic model of Staphylococcus aureus M0055, version 2.01: 4 reactions and 3 genes.

1. Aminobutyraldehyde Dehydrogenase, EC 1.2.1.-, 1.2.1.19, 1.2.1.3
   4-Aminobutanal + Water + Nicotinamide adenine dinucleotide -> 4-Aminobutanoate + 2 proton + Nicotinamide adenine dinucleotide - reduced  (cytosol)
   Genes: UEW_RS13130 or UEW_RS14160
   Rhea 19108; KEGG R02549; MetaNetX MNXR95191

2. 4-Aminobutyraldehyde:nad[c]+ oxidoreductase, EC 1.2.1.3
   4-Aminobutanal + Water + Nicotinamide adenine dinucleotide phosphate <-> 4-Aminobutanoate + 2 proton + Nicotinamide adenine dinucleotide phosphate - reduced  (cytosol)
   Genes: UEW_RS14160 or UEW_RS13130
   MetaNetX MNXR14923

3. Aspartate 1-Decarboxylase, EC 4.1.1.11, 4.1.1.15
   L-aspartate + proton -> beta-alanine + Carbon dioxide  (cytosol)
   Genes: 1158508.3.2499.peg
   Rhea 19500; KEGG R00489; MetaNetX MNXR96077

4. Beta-Aminopropion Aldehyde:NAD+ Oxidoreductase
   beta-Aminopropion aldehyde + Water + Nicotinamide adenine dinucleotide -> beta-alanine + 2 proton + Nicotinamide adenine dinucleotide - reduced  (cytosol)
   Genes: UEW_RS13130 or UEW_RS14160
   MetaNetX MNXR95891

Genes: UEW_RS13130, UEW_RS14160, 1158508.3.2499.peg

Subsystem: Beta-alanine metabolism